Other glycan degradation - Kosakonia sp. SMBL-WEM22
KEGG pathway kob00511
Organism: Kosakonia sp. SMBL-WEM22 (Prokaryotes > Bacteria > Enterobacteria > Kosakonia)
Derived from the reference map by orthology, which does not show that the pathway is active here.
Class: Metabolism > Glycan biosynthesis and metabolism

## Genes
HF650_05900: beta-galactosidase [K01190; EC 3.2.1.23]
HF650_07200: family 20 glycosylhydrolase [K12373; EC 3.2.1.52]
HF650_19765: glycoside hydrolase family 2 [K01192; EC 3.2.1.25]
